One subsystem of KBase model GCF_000204565.1, a genome-scale metabolic model of Clostridium botulinum BKT015925: 3 reactions and 5 genes.
The model file names no subsystems; reactions are grouped by the subsystem or pathway that their identifiers have in BiGG, VMH, KEGG or MetaCyc, so a group may be only a fragment of its pathway.

reaction | equation | compartment | EC | gene rule | PMID
6-Amino-2-oxohexanoate cyclation | 2-Oxo-6-aminocaproate -> H2O + H+ + delta1-Piperideine-2-carboxylate | cytosol | - | - | -
Butanoyl-CoA:(acceptor) 2,3-oxidoreductase | NADH + H+ + Crotonyl-CoA -> NAD + Butyryl-CoA | cytosol | 1.3.1.44, 1.3.8.1 | CBC4_RS11120 and CBC4_RS02515 and CBC4_RS07975 | -
Butanoyl-CoA:acetoacetate CoA-transferase | Butyryl-CoA + Acetoacetate <-> Butyrate + Acetoacetyl-CoA | cytosol | 2.8.3.9 | CBC4_RS10055 or CBC4_RS10050 | -

Subsystem: Lysine degradation